blankName (saracardoso/Metabolic_Models): Transport reactions (part 11 of 22)
Organism: Homo sapiens
4034 reactions and 586 genes.

1596. MAR00396
   linoleate [extracellular] -> linoleate [cytosol]
   Genes: SLC27A6 or FABP3 or SLC27A1 or CD36 or SLC27A3 or FABP2 or FABP1 or FABP7 or FABP5 or SLC27A4 or FABP6 or FABP4 or FABP12 or FABP9
   Evidence: PMID 12883891, 12856180, 11023036, 1554704, 18021224, 4553030, 793184, 8725559, 8781017, 12739169
   MetaNetX MNXR101107 Closed in the default model.

1597. MAR00399
   ATP [cytosol] + H2O [cytosol] + linoleate [cytosol] -> ADP [cytosol] + H+ [cytosol] + linoleate [extracellular] + Pi [cytosol]
   Genes: ABCA1
   Evidence: PMID 16858612
   MetaNetX MNXR105490

1598. Uptake of Linoleic Acid (MAR07152)
   ATP [cytosol] + CoA [cytosol] + linoleate [extracellular] -> AMP [cytosol] + linoleoyl-CoA [cytosol] + PPi [cytosol]
   Genes: SLC27A4
   Evidence: PMID 10518211, 20086080, 12856180, 26635907
   MetaNetX MNXR101075 Closed in the default model.

1599. MAR03013
   ATP [cytosol] + H2O [cytosol] + linoleoyl-CoA [cytosol] -> ADP [cytosol] + H+ [cytosol] + linoleoyl-CoA [peroxisome] + Pi [cytosol]
   Genes: IDH3G or PDZD4 or ABCD1 or SLC6A8 or PNCK or DUSP9 or SSR4 or SRPK3 or BCAP31 or PLXNB3 or L1CAM
   Evidence: PMID 18619829
   MetaNetX MNXR106314

1600. Transport Reaction (MAR02331), EC 2.3.1.15
   linoleoyl-CoA [cytosol] <-> linoleoyl-CoA [endoplasmic reticulum]
   Evidence: PMID 17466261
   MetaNetX MNXR105455

1601. MAR00236
   margaric acid [extracellular] -> margaric acid [cytosol]
   Genes: SLC27A6 or FABP3 or SLC27A1 or CD36 or SLC27A3 or FABP2 or FABP1 or FABP7 or FABP5 or SLC27A4 or FABP6 or FABP4 or FABP12 or FABP9

1602. MAR00239
   ATP [cytosol] + H2O [cytosol] + margaric acid [cytosol] -> ADP [cytosol] + H+ [cytosol] + margaric acid [extracellular] + Pi [cytosol]
   Genes: ABCA1

1603. MAR00304
   mead acid [extracellular] -> mead acid [cytosol]
   Genes: SLC27A6 or FABP3 or SLC27A1 or CD36 or SLC27A3 or FABP2 or FABP1 or FABP7 or FABP5 or SLC27A4 or FABP6 or FABP4 or FABP12 or FABP9

1604. MAR00307
   ATP [cytosol] + H2O [cytosol] + mead acid [cytosol] -> ADP [cytosol] + H+ [cytosol] + mead acid [extracellular] + Pi [cytosol]
   Genes: ABCA1

1605. MAR00195
   myristic acid [extracellular] -> myristic acid [cytosol]
   Genes: SLC27A6 or FABP3 or SLC27A1 or CD36 or SLC27A3 or FABP2 or FABP1 or FABP7 or FABP5 or SLC27A4 or FABP6 or FABP4 or FABP12 or FABP9
   Evidence: PMID 12856180, 12883891, 11023036, 1554704, 18021224, 4553030, 793184, 8725559, 8781017, 12739169 Closed in the default model.

1606. MAR00198
   ATP [cytosol] + H2O [cytosol] + myristic acid [cytosol] -> ADP [cytosol] + H+ [cytosol] + myristic acid [extracellular] + Pi [cytosol]
   Genes: ABCA1
   Evidence: PMID 16858612
   MetaNetX MNXR105500

1607. Uptake of Hexadecanoate (MAR08996)
   ATP [cytosol] + CoA [cytosol] + myristic acid [extracellular] -> AMP [cytosol] + myristoyl-CoA [cytosol] + PPi [cytosol]
   Evidence: PMID 10518211, 20086080, 12856180, 26635907
   MetaNetX MNXR104970 Closed in the default model.

1608. MAR00017
   SMCFA-blood-pool -> 0.125 butyrate + 0.125 decanoic acid + 0.125 heptylic acid + 0.125 hexanoic acid + 0.125 nonanoic acid + 0.125 octanoic acid + 0.125 undecylic acid + 0.125 valeric acid  (extracellular) Closed in the default model.

1609. MAR00179
   decanoic acid [extracellular] <-> decanoic acid [cytosol]
   Genes: SLC27A6 or FABP3 or SLC27A1 or CD36 or SLC27A3 or FABP2 or FABP1 or FABP7 or FABP5 or SLC27A4 or FABP6 or FABP4 or FABP12 or FABP9
   Evidence: PMID 12856180, 12883891, 11023036, 1554704, 18021224, 4553030, 793184, 8725559, 8781017, 12739169

1610. ATP-Binding Cassette (ABC) Tcdb:3.A.1.211.1 (MAR02386), EC 1.3.1.27
   ATP [cytosol] + decanoic acid [cytosol] + H2O [cytosol] -> ADP [cytosol] + decanoic acid [extracellular] + H+ [cytosol] + Pi [cytosol]
   Genes: ABCA1
   Evidence: PMID 16858612
   MetaNetX MNXR105498

1611. MAR00170
   heptylic acid [extracellular] -> heptylic acid [cytosol]
   Genes: SLC27A6 or FABP3 or SLC27A1 or CD36 or SLC27A3 or FABP2 or FABP1 or FABP7 or FABP5 or SLC27A4 or FABP6 or FABP4 or FABP12 or FABP9 Closed in the default model.

1612. MAR00167
   hexanoic acid [extracellular] <-> hexanoic acid [cytosol]
   Genes: SLC27A6 or FABP3 or SLC27A1 or CD36 or SLC27A3 or FABP2 or FABP1 or FABP7 or FABP5 or SLC27A4 or FABP6 or FABP4 or FABP12 or FABP9

1613. MAR00176
   nonanoic acid [extracellular] <-> nonanoic acid [cytosol]
   Genes: SLC27A6 or FABP3 or SLC27A1 or CD36 or SLC27A3 or FABP2 or FABP1 or FABP7 or FABP5 or SLC27A4 or FABP6 or FABP4 or FABP12 or FABP9

1614. MAR00173
   octanoic acid [extracellular] <-> octanoic acid [cytosol]
   Genes: SLC27A6 or FABP3 or SLC27A1 or CD36 or SLC27A3 or FABP2 or FABP1 or FABP7 or FABP5 or SLC27A4 or FABP6 or FABP4 or FABP12 or FABP9

1615. MAR00183
   undecylic acid [extracellular] -> undecylic acid [cytosol]
   Genes: SLC27A6 or FABP3 or SLC27A1 or CD36 or SLC27A3 or FABP2 or FABP1 or FABP7 or FABP5 or SLC27A4 or FABP6 or FABP4 or FABP12 or FABP9 Closed in the default model.

1616. MAR00164
   valeric acid [extracellular] <-> valeric acid [cytosol]
   Genes: SLC27A6 or FABP3 or SLC27A1 or CD36 or SLC27A3 or FABP2 or FABP1 or FABP7 or FABP5 or SLC27A4 or FABP6 or FABP4 or FABP12 or FABP9

1617. MAR00440
   phytanic acid [extracellular] -> phytanic acid [cytosol]

1618. MAR03478
   phytanic acid [cytosol] -> phytanic acid [peroxisome]

1619. MAR00470
   ATP [cytosol] + bile-PC pool [cytosol] + H2O [cytosol] -> ADP [cytosol] + bile-PC pool [extracellular] + H+ [cytosol] + Pi [cytosol]
   Genes: ABCB4
   Evidence: PMID 12663868, 16622704, 17404808
   MetaNetX MNXR102419

1620. MAR00770
   glucosylceramide pool [cytosol] <-> glucosylceramide pool [extracellular]
   Genes: GLTP

1621. Endocytosis of Glucosylceramide (MAR12055)
   ATP [Golgi apparatus] + glucosylceramide pool [extracellular] + H2O [Golgi apparatus] -> ADP [Golgi apparatus] + glucosylceramide pool [Golgi apparatus] + H+ [Golgi apparatus] + Pi [Golgi apparatus] Closed in the default model.

1622. MAR08146
   glucosylceramide pool [cytosol] <-> glucosylceramide pool [Golgi apparatus]
   Genes: CERT1
   MetaNetX MNXR96646

1623. Vesicle Transport of Glucosylceramide from Golgi to Extracellular (MAR12054)
   glucosylceramide pool [Golgi apparatus] -> glucosylceramide pool [extracellular]

1624. Endocytosis of Glucosylceramide (MAR12056)
   ATP [lysosome] + glucosylceramide pool [extracellular] + H2O [lysosome] -> ADP [lysosome] + glucosylceramide pool [lysosome] + H+ [lysosome] + Pi [lysosome] Closed in the default model.

1625. MAR00769
   glucosylceramide pool [cytosol] <-> glucosylceramide pool [lysosome]

1626. MAR00782
   sphingosine-1-phosphate [cytosol] -> sphingosine-1-phosphate [extracellular]
   MetaNetX MNXR100152 Closed in the default model.

1627. MAR03858
   D-lactate [extracellular] + H+ [extracellular] -> D-lactate [cytosol] + H+ [cytosol]
   Genes: SLC16A8 or SLC16A6 or SLC16A7 or SLC16A3 or SLC16A1 or SLC16A4 or SLC16A5

1628. MAR08513
   D-lactate [cytosol] + H+ [cytosol] <-> D-lactate [mitochondria] + H+ [mitochondria]
   Genes: SLC16A1
   MetaNetX MNXR97503

1629. MAR03959
   O2- [cytosol] -> O2- [extracellular]
   MetaNetX MNXR102089 Closed in the default model.

1630. MAR03964
   ATP + H2O -> ADP + H+ + Pi  (cytosol)
   Rhea 13066, 13065; KEGG R00086 Closed in the default model.

1631. MAR04062
   pyridoxal [cytosol] <-> pyridoxal [extracellular]
   Evidence: PMID 14977409, 4469603
   Rhea 28465, 28462; MetaNetX MNXR103370

1632. MAR04063
   pyridoxal-phosphate [cytosol] <-> pyridoxal-phosphate [extracellular]
   Evidence: PMID 14977409
   MetaNetX MNXR103359

1633. MAR04249
   xanthurenate [cytosol] <-> xanthurenate [extracellular]
   Evidence: PMID 18124509, 6027578
   MetaNetX MNXR105432

1634. MAR04432
   methylimidazoleacetic acid [cytosol] <-> methylimidazoleacetic acid [extracellular]
   MetaNetX MNXR94920

1635. MAR04847
   adenine [cytosol] -> adenine [extracellular]
   Genes: SLC29A2
   Evidence: PMID 12838422, 168203, 3728675, 8438778, 12006583, 14747464, 16595656, 17187757, 17279066, 6778226, 7479738, 7419607, 1260500
   MetaNetX MNXR95445 Closed in the default model.

1636. MAR04848
   hypoxanthine [cytosol] <-> hypoxanthine [extracellular]
   Genes: SLC29A2
   Evidence: PMID 12838422, 168203, 3728675, 8438778, 12006583, 14747464, 16595656, 17187757, 17279066, 6778226, 7479738, 7419607, 1260500
   MetaNetX MNXR100749

1637. MAR04873
   NH3 [cytosol] -> NH3 [extracellular]
   Genes: RHAG
   Evidence: PMID 3888072
   MetaNetX MNXR101951 Closed in the default model.

1638. MAR04882
   uracil [cytosol] <-> uracil [extracellular]
   Genes: SLC29A2
   Evidence: PMID 12838422, 168203, 3728675, 8438778, 12006583, 14747464, 16595656, 17187757, 17279066, 6778226, 7479738, 7419607, 1260500
   Rhea 27320, 27318; MetaNetX MNXR105147

1639. MAR04885
   H2O [cytosol] -> H2O [extracellular]
   Genes: AQP6 or SLC5A1 or AQP8 or AQP10 or AQP5 or AQP7 or AQP3 or AQP2 or AQP4 or AQP1 or AQP7B
   Evidence: PMID 3888072, 4684694
   Rhea 29670, 29667; MetaNetX MNXR98641 Closed in the default model.

1640. MAR04896
   O2 [cytosol] -> O2 [extracellular]
   MetaNetX MNXR102090 Closed in the default model.

1641. MAR04910
   3 Na+ [extracellular] + Pi [extracellular] -> 3 Na+ [cytosol] + Pi [cytosol]
   Genes: SLC17A2 or SLC17A3 or SLC17A1 or SLC34A1 or SLC17A4 or SLC34A2
   Evidence: PMID 12750889, 12759754, 12806205, 12811560
   MetaNetX MNXR102874 Closed in the default model.

1642. MAR04911
   3 Na+ [extracellular] + 2 Pi [extracellular] -> 3 Na+ [cytosol] + 2 Pi [cytosol]
   Genes: SLC20A1 or SLC20A2
   MetaNetX MNXR102875

1643. MAR04912
   2 Na+ [extracellular] + Pi [extracellular] -> 2 Na+ [cytosol] + Pi [cytosol]
   Genes: SLC20A1 or SLC20A2 or SLC34A3
   MetaNetX MNXR102876

1644. MAR04919
   CO2 [cytosol] <-> CO2 [extracellular]
   Evidence: PMID 3888072, 911815
   MetaNetX MNXR96810

1645. MAR04938
   3 Na+ [extracellular] + succinate [extracellular] -> 3 Na+ [cytosol] + succinate [cytosol]
   Genes: SLC13A3
   Evidence: PMID 12739168, 12915942
   MetaNetX MNXR104625

1646. MAR04939
   2 Na+ [extracellular] + succinate [extracellular] -> 2 Na+ [cytosol] + succinate [cytosol]
   Genes: SLC13A2
   MetaNetX MNXR104624 Closed in the default model.

1647. MAR04947
   UTP [cytosol] -> UTP [extracellular]
   Evidence: PMID 179827, 9305892
   MetaNetX MNXR105176 Closed in the default model.

1648. MAR04948
   acetaldehyde [cytosol] <-> acetaldehyde [extracellular]
   MetaNetX MNXR95212

1649. MAR04949
   urea [cytosol] -> urea [extracellular]
   Genes: AQP9 or SLC14A2 or SLC14A1
   Evidence: PMID 10505683, 10747366, 11546670, 12571750, 12856182, 8514890, 9124577
   Rhea 32802, 32799; MetaNetX MNXR105156 Closed in the default model.

1650. MAR08861
   H2O [cytosol] + urea [cytosol] <-> H2O [extracellular] + urea [extracellular]
   Genes: SLC14A2 or SLC14A1
   MetaNetX MNXR105156

1651. MAR04969
   nicotinamide [cytosol] <-> nicotinamide [extracellular]
   Evidence: PMID 17928533
   MetaNetX MNXR101918

1652. MAR04980
   thymine [cytosol] -> thymine [extracellular]
   Genes: SLC29A2
   Evidence: PMID 12838422, 168203, 3728675, 8438778, 12006583, 14747464, 16595656, 17187757, 17279066, 6778226, 7479738, 7419607, 1260500
   MetaNetX MNXR104853 Closed in the default model.

1653. MAR04985
   guanine [cytosol] -> guanine [extracellular]
   Genes: SLC29A2
   Evidence: PMID 12838422, 168203, 3728675, 8438778, 12006583, 14747464, 16595656, 17187757, 17279066, 6778226, 7479738, 7419607, 1260500
   MetaNetX MNXR100465 Closed in the default model.

1654. MAR04990
   H2S [cytosol] <-> H2S [extracellular]
   MetaNetX MNXR105404

1655. MAR04993
   pyridoxine [cytosol] <-> pyridoxine [extracellular]
   Evidence: PMID 14977409
   Rhea 28473, 28470; MetaNetX MNXR103364

1656. MAR04994
   spermidine [cytosol] <-> spermidine [extracellular]
   Genes: SLC22A1
   Evidence: PMID 1526979
   Rhea 35042, 35039; MetaNetX MNXR104495

1657. MAR04996
   glucosamine [extracellular] -> glucosamine [cytosol]
   Genes: SLC2A1 or SLC2A2 or SLC2A4
   Evidence: PMID 12750891
   MetaNetX MNXR100035

1658. MAR05000
   ethanol [cytosol] <-> ethanol [extracellular]
   Rhea 35270, 35267; MetaNetX MNXR97980

1659. MAR05002
   ribitol [cytosol] <-> ribitol [extracellular]
   Evidence: PMID 15234337
   MetaNetX MNXR103438

1660. MAR05005
   bilirubin [extracellular] + Na+ [extracellular] -> bilirubin [cytosol] + Na+ [cytosol]
   Genes: CP
   Evidence: PMID 11023036, 1554704, 18021224, 4553030, 8725559
   MetaNetX MNXR105407 Closed in the default model.

1661. MAR05009
   NO [cytosol] <-> NO [extracellular]
   MetaNetX MNXR101998

1662. MAR05010
   pyridoxamine [cytosol] <-> pyridoxamine [extracellular]
   Evidence: PMID 14977409
   Rhea 28469, 28466; MetaNetX MNXR103358

1663. MAR05011
   methylglyoxal [cytosol] <-> methylglyoxal [extracellular]
   MetaNetX MNXR101755

1664. MAR05020
   D-3-amino-isobutanoate [cytosol] -> D-3-amino-isobutanoate [extracellular]

1665. MAR05023
   NH4+ [cytosol] -> NH4+ [extracellular]
   Genes: RHAG
   Rhea 28750, 28747; MetaNetX MNXR101951 Closed in the default model.

1666. MAR05198
   albumin [cytosol] -> albumin [extracellular]
   Evidence: PMID 15843442, 2396980, 3578517, 9160046 Closed in the default model.

1667. MAR05197
   albumin [extracellular] -> albumin [lysosome]
   Evidence: PMID 15843442, 2396980, 3578517, 9160046 Closed in the default model.

1668. MAR05200
   antichymotrypsin [cytosol] -> antichymotrypsin [extracellular] Closed in the default model.

1669. MAR05199
   antichymotrypsin [extracellular] -> antichymotrypsin [lysosome] Closed in the default model.

1670. MAR05202
   antitrypsin [cytosol] -> antitrypsin [extracellular]
   Evidence: PMID 12023832, 15843442, 2396980, 3578517, 7544533, 9160046 Closed in the default model.

1671. MAR05201
   antitrypsin [extracellular] -> antitrypsin [lysosome]
   Evidence: PMID 12023832, 15843442, 2396980, 3578517, 7544533, 9160046 Closed in the default model.

1672. MAR05206
   apoA1 [cytosol] <-> apoA1 [extracellular]
   Evidence: PMID 15976321, 16680030
   MetaNetX MNXR105391

1673. MAR05204
   apoA1 [extracellular] -> apoA1 [lysosome]
   Evidence: PMID 12006608 Closed in the default model.

1674. MAR05213
   fibrinogen [cytosol] -> fibrinogen [extracellular]
   Evidence: PMID 10766195, 11460506, 18676163, 2695254 Closed in the default model.

1675. MAR05212
   fibrinogen [extracellular] -> fibrinogen [lysosome]
   Evidence: PMID 10766195, 11460506, 18676163, 2695254 Closed in the default model.

1676. MAR05215
   haptoglobin [cytosol] -> haptoglobin [extracellular] Closed in the default model.

1677. MAR05214
   haptoglobin [extracellular] -> haptoglobin [lysosome] Closed in the default model.

1678. MAR05216
   plasminogen [cytosol] -> plasminogen [extracellular] Closed in the default model.

1679. MAR05217
   plasminogen [extracellular] -> plasminogen [lysosome] Closed in the default model.

1680. MAR05219
   prothrombin [cytosol] -> prothrombin [extracellular] Closed in the default model.

1681. MAR05218
   prothrombin [extracellular] -> prothrombin [lysosome] Closed in the default model.

1682. MAR05221
   MAM00186c [cytosol] <-> MAM00186s [extracellular]

1683. MAR05220
   MAM00186s [extracellular] -> MAM00186l [lysosome] Closed in the default model.

1684. MAR05231
   LPL [cytosol] -> LPL [extracellular] Closed in the default model.

1685. MAR05232
   HDL remnant [extracellular] -> HDL remnant [lysosome] Closed in the default model.

1686. MAR05236
   HDL [endoplasmic reticulum] -> HDL [extracellular] Closed in the default model.

1687. MAR05237
   LDL remnant [extracellular] -> LDL remnant [lysosome]

1688. MAR05240
   LDL [endoplasmic reticulum] -> LDL [extracellular] Closed in the default model.

1689. MAR05246
   chylomicron remnant [extracellular] -> chylomicron remnant [lysosome]
   Genes: LDLR

1690. MAR05295, EC 3.6.3.9
   ATP [cytosol] + H2O [cytosol] + K+ [extracellular] + Na+ [cytosol] -> ADP [cytosol] + H+ [cytosol] + K+ [cytosol] + Na+ [extracellular] + Pi [cytosol]
   Genes: (ATP1B4 and FXYD2 and ATP1A1) or (ATP1A2 and ATP1B2 and FXYD2) or (ATP1A2 and ATP1B3 and FXYD2) or (ATP1B4 and ATP1A3 and FXYD2) or (ATP1A3 and FXYD2 and ATP1B1) or (ATP1A3 and ATP1B2 and FXYD2) or (ATP1B3 and ATP1A3 and FXYD2) or (ATP1B4 and ATP1A4 and FXYD2) or (ATP1A4 and FXYD2 and ATP1B1) or (ATP1B2 and ATP1A4 and FXYD2) or (ATP1B3 and ATP1A4 and FXYD2) or (FXYD2 and ATP1B1 and ATP1A1) or (ATP1B2 and FXYD2 and ATP1A1) or (ATP1B3 and FXYD2 and ATP1A1) or (ATP1A2 and ATP1B4 and FXYD2) or (ATP1A2 and FXYD2 and ATP1B1)
   Evidence: PMID 2835623, 6258180

1691. MAR05296
   methanol [cytosol] <-> methanol [extracellular]
   Rhea 34874, 34871; MetaNetX MNXR101464

1692. MAR05303
   ATP [cytosol] <-> ATP [extracellular]
   Evidence: PMID 10913128, 11147574, 11557556, 12269403, 14613890, 15210701, 15958381, 17124168, 179827, 18697206, 3031070, 3244197, 9305892
   MetaNetX MNXR96140

1693. MAR05413
   H+ [extracellular] + Pi [extracellular] -> H+ [cytosol] + Pi [cytosol]
   Genes: SLC20A1 or SLC20A2
   Rhea 29941, 29939; MetaNetX MNXR102872

1694. MAR05429
   ATP [cytosol] + H2O [cytosol] + 2 K+ [extracellular] + 3 Na+ [cytosol] -> ADP [cytosol] + H+ [cytosol] + 2 K+ [cytosol] + 3 Na+ [extracellular] + Pi [cytosol]
   Genes: (ATP1B4 and FXYD2 and ATP1A1) or (ATP1A2 and ATP1B2 and FXYD2) or (ATP1A2 and ATP1B3 and FXYD2) or (ATP1B4 and ATP1A3 and FXYD2) or (ATP1A3 and FXYD2 and ATP1B1) or (ATP1A3 and ATP1B2 and FXYD2) or (ATP1B3 and ATP1A3 and FXYD2) or (ATP1B4 and ATP1A4 and FXYD2) or (ATP1A4 and FXYD2 and ATP1B1) or (ATP1B2 and ATP1A4 and FXYD2) or (ATP1B3 and ATP1A4 and FXYD2) or (FXYD2 and ATP1B1 and ATP1A1) or (ATP1B2 and FXYD2 and ATP1A1) or (ATP1B3 and FXYD2 and ATP1A1) or (ATP1A2 and ATP1B4 and FXYD2) or (ATP1A2 and FXYD2 and ATP1B1)
   MetaNetX MNXR102073

1695. MAR05430
   H+ [cytosol] + Na+ [extracellular] -> H+ [extracellular] + Na+ [cytosol]
   Genes: SLC9A3 or SLC9A1 or SLC9A2 or SLC9A5 or SLC9A4 or SLC9A9
   MetaNetX MNXR101803 Closed in the default model.

1696. MAR05433
   K+ [cytosol] -> K+ [extracellular]
   Genes: (ABCC8 and KCNJ8) or (ABCC9 and KCNJ8) or (ABCC8 and KCNJ11) or (ABCC9 and KCNJ11)
   MetaNetX MNXR100950 Closed in the default model.

1697. MAR05435
   2 Na+ [extracellular] + taurolithocholate [extracellular] -> 2 Na+ [cytosol] + taurolithocholate [cytosol]
   Genes: SLC10A1 or SLC10A2
   Evidence: PMID 11076396, 11819755, 17404808, 6384004
   MetaNetX MNXR105481 Closed in the default model.

1698. MAR05436
   glycolithocholate [extracellular] + 2 Na+ [extracellular] -> glycolithocholate [cytosol] + 2 Na+ [cytosol]
   Genes: SLC10A1 or SLC10A2
   Evidence: PMID 11076396, 11819755, 17404808, 6384004
   MetaNetX MNXR105482

1699. MAR05437
   2 Na+ [extracellular] + tauroursodeoxycholate [extracellular] -> 2 Na+ [cytosol] + tauroursodeoxycholate [cytosol]
   Genes: SLC10A1 or SLC10A2
   Evidence: PMID 11076396, 11819755, 17404808, 6384004
   MetaNetX MNXR105483

1700. MAR05438
   glycoursodeoxycholate [extracellular] + 2 Na+ [extracellular] -> glycoursodeoxycholate [cytosol] + 2 Na+ [cytosol]
   Genes: SLC10A1 or SLC10A2
   Evidence: PMID 11076396, 11819755, 17404808, 6384004
   MetaNetX MNXR105484

1701. MAR05440
   bilirubin [extracellular] -> bilirubin [cytosol]
   Evidence: PMID 12883891, 12856180, 11023036, 1554704, 18021224, 4553030, 793184, 8725559, 8781017, 12739169
   MetaNetX MNXR96262 Closed in the default model.

1702. MAR05993
   citrate [extracellular] + H+ [extracellular] -> citrate [cytosol] + H+ [cytosol]
   Rhea 32125, 32123; MetaNetX MNXR96746

1703. MAR05994
   citrate [extracellular] + Na+ [extracellular] -> citrate [cytosol] + Na+ [cytosol]
   Genes: SLC13A2 or SLC13A5
   MetaNetX MNXR96748 Closed in the default model.

1704. MAR05995
   citrate [extracellular] + 2 Na+ [extracellular] -> citrate [cytosol] + 2 Na+ [cytosol]
   Genes: SLC13A2
   MetaNetX MNXR96749 Closed in the default model.

1705. MAR05996
   citrate [extracellular] + 3 Na+ [extracellular] -> citrate [cytosol] + 3 Na+ [cytosol]
   Genes: SLC7A6 or SLC13A3
   Evidence: PMID 12739168, 12915942 Closed in the default model.

1706. MAR05997
   citrate [extracellular] + 4 Na+ [extracellular] -> citrate [cytosol] + 4 Na+ [cytosol]
   Genes: SLC13A5
   Evidence: PMID 12915942
   MetaNetX MNXR96751 Closed in the default model.

1707. MAR06057
   Na+ [extracellular] + Pi [extracellular] -> Na+ [cytosol] + Pi [cytosol]
   Genes: SLC17A1
   Evidence: PMID 12811560
   MetaNetX MNXR102849 Closed in the default model.

1708. MAR06247
   prostaglandin F2alpha [extracellular] -> prostaglandin F2alpha [cytosol]
   Genes: SLC22A2 or SLC22A3 or SLCO2A1 or SLC22A1
   Evidence: PMID 12883891, 12856180, 11023036, 1554704, 18021224, 4553030, 793184, 8725559, 8781017, 12739169
   Rhea 50989, 50988

1709. MAR06252
   20-hydroxy-arachidonate [cytosol] -> 20-hydroxy-arachidonate [extracellular]
   Evidence: PMID 12883891, 12856180, 11023036, 1554704, 18021224, 4553030, 793184, 8725559, 8781017, 12739169
   MetaNetX MNXR106235 Closed in the default model.

1710. MAR06266
   prostaglandin D2 [extracellular] -> prostaglandin D2 [cytosol]
   Genes: SLCO2A1
   Evidence: PMID 12883891, 12856180, 11023036, 1554704, 18021224, 4553030, 793184, 8725559, 8781017, 12739169
   Rhea 50977, 50976; MetaNetX MNXR106245 Closed in the default model.

1711. MAR06406
   ATP [cytosol] + H2O [cytosol] + lipoic acid [extracellular] + 2 Na+ [extracellular] -> ADP [cytosol] + H+ [cytosol] + lipoic acid [cytosol] + 2 Na+ [cytosol] + Pi [cytosol]
   Genes: SLC5A6
   Evidence: PMID 16415531
   MetaNetX MNXR101093

1712. MAR06424
   alpha-tocotrienol [cytosol] <-> alpha-tocotrienol [extracellular]
   MetaNetX MNXR96147

1713. MAR06439
   gamma-tocotrienol [extracellular] -> gamma-tocotrienol [cytosol] Closed in the default model.

1714. MAR06440
   gamma-tocotrienol [cytosol] -> gamma-tocotrienol [endoplasmic reticulum] Closed in the default model.

1715. MAR06462
   gamma-tocopherol [cytosol] <-> gamma-tocopherol [extracellular]

1716. MAR06474
   alpha-tocopherol [cytosol] <-> alpha-tocopherol [extracellular]
   Genes: NPC1L1 and SCARB1
   MetaNetX MNXR96146

1717. MAR06512
   FAD [cytosol] <-> FAD [extracellular]
   Genes: MTREX or PHPT1 or MTMR1 or PLPP1 or TRNT1 or MTMR2 or SGPP1 or MTMR6 or PLPP2 or PLPP3 or SGPP2
   Evidence: PMID 14977409, 17466261
   MetaNetX MNXR99217

1718. MAR06516
   hydrogen-cyanide [cytosol] <-> hydrogen-cyanide [extracellular]
   MetaNetX MNXR96957

1719. MAR06628
   retinol [extracellular] -> retinol [cytosol]
   Genes: (RBP1 and STRA6 and RBP4) or (RBP2 and STRA6 and RBP4)

1720. MAR06629
   retinol [cytosol] <-> retinol [endoplasmic reticulum]

1721. MAR07109
   benzo[a]pyrene [extracellular] -> benzo[a]pyrene [cytosol]

1722. MAR07111
   naphthalene [extracellular] -> naphthalene [cytosol]

1723. MAR07113
   aflatoxin B1 [extracellular] -> aflatoxin B1 [cytosol]

1724. MAR07115
   trichloroethene [extracellular] -> trichloroethene [cytosol]

1725. MAR07117
   bromobenzene [extracellular] -> bromobenzene [cytosol]

1726. MAR07119
   7,12-dimethylbenz[a]anthracene [extracellular] -> 7,12-dimethylbenz[a]anthracene [cytosol]

1727. MAR07121
   4-(n-nitrosomethylamino)-1-(3-pyridyl)-1-butanone [extracellular] -> 4-(n-nitrosomethylamino)-1-(3-pyridyl)-1-butanone [cytosol]

1728. MAR07123
   1-nitronaphthalene [extracellular] -> 1-nitronaphthalene [cytosol]

1729. MAR07125
   1,1-dichloroethylene [extracellular] -> 1,1-dichloroethylene [cytosol]

1730. MAR07127
   1,2-dibromoethane [extracellular] -> 1,2-dibromoethane [cytosol]

1731. MAR07223
   heparan sulfate proteoglycan [Golgi apparatus] -> heparan sulfate proteoglycan [extracellular]
   MetaNetX MNXR100739

1732. MAR07224
   heparan sulfate proteoglycan [extracellular] -> heparan sulfate proteoglycan [lysosome]
   MetaNetX MNXR100739

1733. MAR07253
   xylitol [cytosol] <-> xylitol [extracellular]
   MetaNetX MNXR105264

1734. MAR07372
   keratan sulfate I [Golgi apparatus] -> keratan sulfate I [extracellular]
   MetaNetX MNXR100945

1735. MAR07374
   keratan sulfate I [extracellular] -> keratan sulfate I [lysosome]
   MetaNetX MNXR100945

1736. MAR07453
   keratan sulfate II (core 2-linked) [Golgi apparatus] -> keratan sulfate II (core 2-linked) [extracellular]
   MetaNetX MNXR100943

1737. MAR07454
   keratan sulfate II (core 2-linked) [extracellular] -> keratan sulfate II (core 2-linked) [lysosome]
   MetaNetX MNXR100943

1738. MAR07482
   keratan sulfate II (core 4-linked) [Golgi apparatus] -> keratan sulfate II (core 4-linked) [extracellular]
   MetaNetX MNXR100944

1739. MAR07483
   keratan sulfate II (core 4-linked) [extracellular] -> keratan sulfate II (core 4-linked) [lysosome]
   MetaNetX MNXR100944

1740. MAR07499
   chondroitin sulfate A (GalNAc4S-GlcA) proteoglycan [Golgi apparatus] -> chondroitin sulfate A (GalNAc4S-GlcA) proteoglycan [extracellular]
   Genes: SLC29A2
   MetaNetX MNXR96930 Closed in the default model.

1741. MAR07500
   chondroitin sulfate A (GalNAc4S-GlcA) proteoglycan [extracellular] -> chondroitin sulfate A (GalNAc4S-GlcA) proteoglycan [lysosome]
   MetaNetX MNXR96930

1742. MAR07511
   chondroitin sulfate B - dermatan sulfate (IdoA2S-GalNAc4S) proteoglycan [Golgi apparatus] -> chondroitin sulfate B - dermatan sulfate (IdoA2S-GalNAc4S) proteoglycan [extracellular]
   MetaNetX MNXR96931 Closed in the default model.

1743. MAR07512
   chondroitin sulfate B - dermatan sulfate (IdoA2S-GalNAc4S) proteoglycan [extracellular] -> chondroitin sulfate B - dermatan sulfate (IdoA2S-GalNAc4S) proteoglycan [lysosome]
   MetaNetX MNXR96931

1744. MAR07523
   chondroitin sulfate C (GalNAc6S-GlcA) proteoglycan [Golgi apparatus] -> chondroitin sulfate C (GalNAc6S-GlcA) proteoglycan [extracellular]
   MetaNetX MNXR96932 Closed in the default model.

1745. MAR07524
   chondroitin sulfate C (GalNAc6S-GlcA) proteoglycan [extracellular] -> chondroitin sulfate C (GalNAc6S-GlcA) proteoglycan [lysosome]
   MetaNetX MNXR96932

1746. MAR07539
   chondroitin sulfate D (GlcNAc6S-GlcA2S) proteoglycan [Golgi apparatus] -> chondroitin sulfate D (GlcNAc6S-GlcA2S) proteoglycan [extracellular]
   MetaNetX MNXR96933 Closed in the default model.

1747. MAR07540
   chondroitin sulfate D (GlcNAc6S-GlcA2S) proteoglycan [extracellular] -> chondroitin sulfate D (GlcNAc6S-GlcA2S) proteoglycan [lysosome]
   MetaNetX MNXR96933

1748. MAR07555
   chondroitin sulfate E (GalNAc4,6diS-GlcA) proteoglycan [Golgi apparatus] -> chondroitin sulfate E (GalNAc4,6diS-GlcA) proteoglycan [extracellular]
   MetaNetX MNXR96934

1749. MAR07556
   chondroitin sulfate E (GalNAc4,6diS-GlcA) proteoglycan [extracellular] -> chondroitin sulfate E (GalNAc4,6diS-GlcA) proteoglycan [lysosome]
   MetaNetX MNXR96934

1750. MAR07579
   PA6 [Golgi apparatus] -> PA6 [extracellular]
   MetaNetX MNXR104153 Closed in the default model.

1751. MAR07581
   PA6 [extracellular] -> PA6 [lysosome]
   MetaNetX MNXR104153

1752. MAR07583
   n2m2nmasn [Golgi apparatus] <-> n2m2nmasn [extracellular]
   MetaNetX MNXR101795

1753. MAR07584
   n2m2nmasn [extracellular] -> n2m2nmasn [lysosome]
   MetaNetX MNXR101795

1754. MAR07608
   2-acetyl-1-alkyl-sn-glycero-3-phosphocholine [cytosol] <-> 2-acetyl-1-alkyl-sn-glycero-3-phosphocholine [extracellular]
   MetaNetX MNXR102327

1755. MAR07609
   1-organyl-2-lyso-sn-glycero-3-phosphocholine [cytosol] -> 1-organyl-2-lyso-sn-glycero-3-phosphocholine [extracellular] Closed in the default model.

1756. MAR07634
   3 5-hydroxy-L-tryptophan [cytosol] + 2 ATP [cytosol] + 2 H2O [cytosol] -> 3 5-hydroxy-L-tryptophan [extracellular] + 2 ADP [cytosol] + 2 H+ [cytosol] + 2 Pi [cytosol]
   Genes: SLC18A1 or SLC18A2
   MetaNetX MNXR95084

1757. MAR07635
   3 adrenaline [cytosol] + 2 ATP [cytosol] + 2 H2O [cytosol] -> 2 ADP [cytosol] + 3 adrenaline [extracellular] + 2 H+ [cytosol] + 2 Pi [cytosol]
   Genes: SLC18A1 or SLC18A2
   MetaNetX MNXR95488

1758. MAR07679
   1-methylnicotinamide [cytosol] + ATP [cytosol] + H2O [cytosol] -> 1-methylnicotinamide [extracellular] + ADP [cytosol] + H+ [cytosol] + Pi [cytosol]
   MetaNetX MNXR94710 Closed in the default model.

1759. MAR09618
   1-methylnicotinamide [cytosol] <-> 1-methylnicotinamide [extracellular]
   Genes: SLC22A2 or SLC22A1

1760. MAR07680
   cys-gly [extracellular] + 2 H+ [extracellular] -> cys-gly [cytosol] + 2 H+ [cytosol]
   Genes: SLC15A1 or SLC15A2 Closed in the default model.

1761. MAR07690
   PNP [cytosol] -> PNP [extracellular]
   MetaNetX MNXR95043 Closed in the default model.

1762. MAR07691
   ATP [cytosol] + cAMP [cytosol] + H2O [cytosol] -> ADP [cytosol] + cAMP [extracellular] + H+ [cytosol] + Pi [cytosol]
   Genes: ABCC5 or ABCC11 or ABCC4
   MetaNetX MNXR96448

1763. MAR07692
   ATP [cytosol] + cGMP [cytosol] + H2O [cytosol] -> ADP [cytosol] + cGMP [extracellular] + H+ [cytosol] + Pi [cytosol]
   Genes: ABCC5 or ABCC11 or ABCC4
   MetaNetX MNXR96659

1764. MAR07735
   heme [cytosol] <-> heme [extracellular]
   Genes: SLC46A1
   Evidence: PMID 17129779
   MetaNetX MNXR102625

1765. MAR07774
   NAD+ [cytosol] -> NAD+ [extracellular] Closed in the default model.

1766. MAR07781
   ADP [cytosol] -> ADP [extracellular]
   MetaNetX MNXR98232 Closed in the default model.

1767. MAR07787
   CTP [cytosol] -> CTP [extracellular]

1768. MAR07798
   CO [cytosol] <-> CO [extracellular]
   MetaNetX MNXR96863

1769. MAR07896
   ethanolamine [cytosol] <-> ethanolamine [extracellular]
   Rhea 32750, 32747

1770. MAR07898
   ITP [cytosol] <-> ITP [extracellular]

1771. MAR07900
   dITP [cytosol] <-> dITP [extracellular]

1772. MAR07903
   malonate [cytosol] -> malonate [extracellular]
   Rhea 33118, 33115 Closed in the default model.

1773. MAR07904
   Na+ [extracellular] + selenate [extracellular] -> Na+ [cytosol] + selenate [cytosol]
   Genes: SLC13A1
   MetaNetX MNXR104326

1774. MAR07905
   ADP-ribose [cytosol] <-> ADP-ribose [extracellular]
   Genes: CD38
   MetaNetX MNXR95481

1775. MAR07906
   dihydroneopterin [cytosol] -> dihydroneopterin [extracellular] Closed in the default model.

1776. MAR07961
   6beta-hydroxytestosterone [cytosol] -> 6beta-hydroxytestosterone [extracellular]
   MetaNetX MNXR95098 Closed in the default model.

1777. MAR07964
   ATP [cytosol] + estrone-glucuronide [cytosol] + H2O [cytosol] -> ADP [cytosol] + estrone-glucuronide [extracellular] + H+ [cytosol] + Pi [cytosol]
   Genes: ABCC3
   MetaNetX MNXR97961 Closed in the default model.

1778. MAR07967
   androsterone-glucuronide [cytosol] + ATP [cytosol] + H2O [cytosol] -> ADP [cytosol] + androsterone-glucuronide [extracellular] + H+ [cytosol] + Pi [cytosol]
   Genes: ABCC1
   MetaNetX MNXR95836

1779. MAR07975
   5alpha-dihydrotestosterone-sulfate [cytosol] -> 5alpha-dihydrotestosterone-sulfate [extracellular]
   MetaNetX MNXR95059 Closed in the default model.

1780. MAR07979
   testosterone sulfate [cytosol] <-> testosterone sulfate [extracellular]
   MetaNetX MNXR104958

1781. MAR07982
   ATP [cytosol] + etiocholan-3alpha-ol-17-one 3-glucuronide [cytosol] + H2O [cytosol] -> ADP [cytosol] + etiocholan-3alpha-ol-17-one 3-glucuronide [extracellular] + H+ [cytosol] + Pi [cytosol]
   Genes: ABCC1
   MetaNetX MNXR95623

1782. MAR07986
   16-glucuronide-estriol [cytosol] + ATP [cytosol] + H2O [cytosol] -> 16-glucuronide-estriol [extracellular] + ADP [cytosol] + H+ [cytosol] + Pi [cytosol]
   Genes: ABCC1
   MetaNetX MNXR97958

1783. MAR07990
   5alpha-dihydrotestosterone-glucuronide [cytosol] + ATP [cytosol] + H2O [cytosol] -> 5alpha-dihydrotestosterone-glucuronide [extracellular] + ADP [cytosol] + H+ [cytosol] + Pi [cytosol]
   Genes: ABCC1
   MetaNetX MNXR95056

1784. MAR07994
   vitamin D2 [cytosol] <-> vitamin D2 [extracellular]
   MetaNetX MNXR105201

1785. MAR07997
   25-hydroxyvitamin D2 [cytosol] <-> 25-hydroxyvitamin D2 [extracellular]
   MetaNetX MNXR94737

1786. MAR08010
   calcidiol [cytosol] <-> calcidiol [extracellular]
   MetaNetX MNXR94739

1787. MAR08023
   [protein]-L-lysine [cytosol] <-> [protein]-L-lysine [extracellular]

1788. Peptide (Lysine) Nuclear Transport via Diffusion (MAR01597), EC 3.1.4.17
   [protein]-L-lysine [extracellular] <-> [protein]-L-lysine [nucleus]
   MetaNetX MNXR102489

1789. MAR08031
   debrisoquin [cytosol] <-> debrisoquin [extracellular]
   Genes: SLC22A2
   MetaNetX MNXR97225

1790. MAR08033
   4-hydroxy-debrisoquine [cytosol] <-> 4-hydroxy-debrisoquine [extracellular]
   MetaNetX MNXR95014

1791. MAR08035
   4-nitrocatechol [cytosol] -> 4-nitrocatechol [extracellular]
   MetaNetX MNXR94732 Closed in the default model.

1792. MAR08039
   coumarin [cytosol] -> coumarin [extracellular]
   MetaNetX MNXR96867 Closed in the default model.

1793. MAR08041
   umbelliferone [cytosol] -> umbelliferone [extracellular]
   MetaNetX MNXR100576 Closed in the default model.

1794. MAR08042
   antipyrine [cytosol] <-> antipyrine [extracellular]
   MetaNetX MNXR95847

1795. MAR08044
   edaravone [cytosol] <-> edaravone [extracellular]
   MetaNetX MNXR97518

1796. MAR08045
   omeprazole [cytosol] <-> omeprazole [extracellular]
   MetaNetX MNXR102184

1797. MAR08047
   5-hydroxy-omeprazole [cytosol] <-> 5-hydroxy-omeprazole [extracellular]
   MetaNetX MNXR95079

1798. MAR08048
   paclitaxel [cytosol] -> paclitaxel [extracellular]
   MetaNetX MNXR104736 Closed in the default model.

1799. MAR08050
   6-hydroxypaclitaxel [cytosol] -> 6-hydroxypaclitaxel [extracellular]
   MetaNetX MNXR100742 Closed in the default model.

1800. MAR08051
   tolbutamide [cytosol] -> tolbutamide [extracellular]
   MetaNetX MNXR104915 Closed in the default model.

1801. MAR08053
   4-hydroxy-tolbutamide [cytosol] -> 4-hydroxy-tolbutamide [extracellular]
   MetaNetX MNXR95037 Closed in the default model.

1802. MAR08054
   nifedipine [cytosol] -> nifedipine [extracellular]
   MetaNetX MNXR101962 Closed in the default model.

1803. MAR08056
   hydroxy-nifedipine [cytosol] -> hydroxy-nifedipine [extracellular] Closed in the default model.

1804. MAR08057
   ebastine [cytosol] -> ebastine [extracellular]
   MetaNetX MNXR96689 Closed in the default model.

1805. MAR08061
   hydroxylated-ebastine [cytosol] -> hydroxylated-ebastine [extracellular]
   MetaNetX MNXR97870 Closed in the default model.

1806. MAR08073
   deoxyribose [cytosol] <-> deoxyribose [extracellular]
   MetaNetX MNXR97789

1807. MAR08079
   2-methylcitrate [cytosol] <-> 2-methylcitrate [extracellular]
   MetaNetX MNXR94811

1808. MAR08080
   3,4-dihydroxyphenylethyleneglycol [cytosol] <-> 3,4-dihydroxyphenylethyleneglycol [extracellular]
   MetaNetX MNXR94834

1809. MAR08095
   norepinephrine sulfate [cytosol] -> norepinephrine sulfate [extracellular]
   MetaNetX MNXR102015

1810. MAR08101
   4-nitrophenyl-sulfate [cytosol] -> 4-nitrophenyl-sulfate [extracellular]
   MetaNetX MNXR95041 Closed in the default model.

1811. MAR08103
   4-pyridoxate [cytosol] + ATP [cytosol] + H2O [cytosol] -> 4-pyridoxate [extracellular] + ADP [cytosol] + H+ [cytosol] + Pi [cytosol]
   MetaNetX MNXR95053

1812. MAR08104
   5-alpha-dihydrotestosterone [cytosol] <-> 5-alpha-dihydrotestosterone [extracellular]
   MetaNetX MNXR95060

1813. MAR08154
   gal-glcnac-gal-globoside [cytosol] -> gal-glcnac-gal-globoside [extracellular]
   MetaNetX MNXR99934 Closed in the default model.

1814. MAR08158
   sialyl(1,3)-sialyl(2,6)-galactosylgloboside [cytosol] -> sialyl(1,3)-sialyl(2,6)-galactosylgloboside [extracellular]
   MetaNetX MNXR95280 Closed in the default model.

1815. MAR08161
   sialyl(2,3)-sialyl(2,6)-galactosylgloboside [cytosol] -> sialyl(2,3)-sialyl(2,6)-galactosylgloboside [extracellular]
   MetaNetX MNXR95282 Closed in the default model.

1816. MAR08164
   disialylgalactosylgloboside [cytosol] <-> disialylgalactosylgloboside [extracellular]
   MetaNetX MNXR95286

1817. MAR08214
   digalactosylceramidesulfate [cytosol] <-> digalactosylceramidesulfate [extracellular]
   MetaNetX MNXR97461

1818. MAR08223
   fucosyl-galactosylgloboside [cytosol] -> fucosyl-galactosylgloboside [extracellular]
   MetaNetX MNXR99704 Closed in the default model.

1819. MAR08225
   acetyl-CoA [cytosol] <-> acetyl-CoA [Golgi apparatus]
   Genes: SLC33A1
   MetaNetX MNXR95223

1820. MAR08229
   9-O-acetylated-GD3 [cytosol] <-> 9-O-acetylated-GD3 [extracellular]
   MetaNetX MNXR102104

1821. MAR08231
   9-O-acetylated-GT3 [cytosol] <-> 9-O-acetylated-GT3 [extracellular]
   MetaNetX MNXR102106

1822. MAR08240
   sphinganine-1-phosphate [cytosol] <-> sphinganine-1-phosphate [extracellular]
   MetaNetX MNXR104482

1823. MAR08247
   sphingosylphosphorylcholine [cytosol] <-> sphingosylphosphorylcholine [extracellular]
   MetaNetX MNXR104479

1824. MAR08253
   galgalgalthcrm heparan sulfate [cytosol] -> galgalgalthcrm heparan sulfate [extracellular]
   MetaNetX MNXR99974 Closed in the default model.

1825. MAR08266
   fucacgalfucgalacglcgalgluside heparan sulfate [cytosol] -> fucacgalfucgalacglcgalgluside heparan sulfate [extracellular]
   MetaNetX MNXR99685 Closed in the default model.

1826. MAR08270
   fucgalfucgalacglcgalgluside heparan sulfate [cytosol] -> fucgalfucgalacglcgalgluside heparan sulfate [extracellular]
   MetaNetX MNXR99700 Closed in the default model.

1827. MAR08273
   glycolipid [cytosol] -> glycolipid [extracellular]
   MetaNetX MNXR99678 Closed in the default model.

1828. MAR08283
   galfuc12gal14acglcgalgluside heparan sulfate [cytosol] -> galfuc12gal14acglcgalgluside heparan sulfate [extracellular]
   MetaNetX MNXR99968 Closed in the default model.

1829. MAR08290
   type III A glycolipid [cytosol] -> type III A glycolipid [extracellular]
   MetaNetX MNXR95237 Closed in the default model.

1830. MAR08297
   type IIIAb [cytosol] -> type IIIAb [extracellular]
   MetaNetX MNXR95239 Closed in the default model.

1831. MAR08300
   galfucgalacglcgal14acglcgalgluside heparan sulfate [cytosol] -> galfucgalacglcgal14acglcgalgluside heparan sulfate [extracellular]
   MetaNetX MNXR99970 Closed in the default model.